One subsystem of KBase model GCF_000017425.1, a genome-scale metabolic model of Bacillus cytotoxicus NVH 391-98: 5 reactions and 5 genes.
The model file names no subsystems; reactions are grouped by the subsystem or pathway that their identifiers have in BiGG, VMH, KEGG or MetaCyc, so a group may be only a fragment of its pathway.

1. ammonium-hydroxide:NADP+ oxidoreductase, EC 1.6.6.-, 1.7.1.15, 1.7.1.4
   3 NADH + 5 H+ + Nitrite => 2 H2O + 3 NAD + NH3  (cytosol)
   Genes: nirB [BCER98_RS01215] and nirD [BCER98_RS01210]

2. carbonate hydro-lyase (carbon-dioxide-forming), EC 4.2.1.1
   H+ + H2CO3 <=> H2O + CO2  (cytosol)
   Genes: BCER98_RS05990 and BCER98_RS17415

3. nitric oxide, NAD(P)H2:oxygen oxidoreductase, EC 1.14.12.17
   NADH + 2 O2 + 2 NO <=> NAD + H+ + 2 Nitrate  (cytosol)
   Genes: hmpA [BCER98_RS06305]

4. nitric oxide, NADPH2:oxygen oxidoreductase, EC 1.14.12.17
   NADPH + 2 O2 + 2 NO <=> NADP + H+ + 2 Nitrate  (cytosol)
   Genes: hmpA [BCER98_RS06305]

5. Nitrite reductase (NAD(P)H), EC 1.7.1.4
   3 NADPH + 5 H+ + Nitrite => 2 H2O + 3 NADP + NH3  (cytosol)
   Genes: nirB [BCER98_RS01215] or nirD [BCER98_RS01210]

Genes: nirB, nirD, BCER98_RS05990, BCER98_RS17415, hmpA

Subsystem: Nitrogen metabolism